One subsystem of GCA_000024265.1 (dienerlab/2026_strain_course), a genome-scale metabolic model of an organism or community that the file does not name: 3 reactions and 1 gene.

- H+ + NADH + Maleylacetate => NAD + 3-Oxoadipate in the cytosol. 3-oxoadipate:NAD+ oxidoreductase (EC 1.3.1.32), encoded by CP001726_1_1834.
- H+ + NADPH + Maleylacetate => NADP + 3-Oxoadipate in the cytosol. 3-oxoadipate:NADP+ oxidoreductase (EC 1.3.1.32), encoded by CP001726_1_1834.
- H+ + NADH + 5-Methylmaleylacetate => NAD + 2-Methyl-3-oxoadipate in the cytosol. maleylacetate reductase (EC 1.3.1.32), encoded by CP001726_1_1834.

Subsystem: 4,5-dichlorocatechol degradation